Phenylalanine metabolism in Clostridium perfringens (metagenomic species pangenome msp_0792)
Subsystem of Gut microbiome atlas model msp_0792, a genome-scale metabolic model of Clostridium perfringens (metagenomic species pangenome msp_0792). It holds 8 reactions.
The model file names no subsystems; reactions are grouped by the subsystem or pathway that their identifiers have in BiGG, VMH, KEGG or MetaCyc, so a group may be only a fragment of its pathway.

- NAD + CoA + Acetaldehyde -> NADH + Acetyl-CoA + H+ in the cytosol. acetaldehyde:NAD+ oxidoreductase (CoA-acetylating) (EC 1.2.1.10), no gene assigned.
- 2-Oxoglutarate + L-Phenylalanine <-> L-Glutamate + Phenylpyruvate in the cytosol. L-Phenylalanine:2-oxoglutarate aminotransferase (EC 2.6.1.1, 2.6.1.1, 2.6.1.9, 2.6.1.5, 2.6.1.57, 2.6.1.58, 2.6.1.9), no gene assigned.
- S-Adenosyl-L-methionine + Caffeoyl-CoA -> S-Adenosyl-homocysteine + H+ + Feruloyl-CoA in the cytosol. S-Adenosyl-L-methionine:caffeoyl-CoA 3-O-methyltransferase (EC 2.1.1.104), no gene assigned.
- NADH + H+ + (E)-Cinnamate -> NAD + Phenylpropanoate in the cytosol. Phenylpropanoate:NAD+ delta2-oxidoreductase (EC 1.3.1.31), no gene assigned.
- NAD + CoA + Benzoylformate -> NADH + CO2 + Benzoyl-CoA in the cytosol. Phenylglyoxylate:NAD+ oxidoreductase (EC 1.2.1.58), no gene assigned.
- ATP + CoA + PACT -> PPi + AMP + Phenylacetyl-CoA in the cytosol. Phenylacetate:CoA ligase (EC 6.2.1.30), no gene assigned.
- H2O + O2 + Phenethylamine -> NH3 + H2O2 + alpha-Tolualdehyde in the cytosol. Phenethylamine:oxygen oxidoreductase (deaminating) (EC 1.4.3.21, 1.4.3.4, 1.4.3.6), no gene assigned.
- NADH + H+ + 3-Oxoadipyl-CoA -> NAD + (3S)-3-Hydroxyadipyl-CoA in the cytosol. (S)-3-hydroxyacyl-CoA:NAD+ oxidoreductase (EC 1.1.1.35), no gene assigned.